MetaCyc:L-Ndelta-acetylornithine biosynthesis in Arabidopsis thaliana
Subsystem of Model Exported from COBRA Toolbox (emilpaulitz/PCM), a genome-scale metabolic model of Arabidopsis thaliana. It holds 3 reactions and 4 genes.

1. (spontaneous)
   L-glutamic <=> H2O, water + H+, proton + (S)-1-pyrroline-5-carboxylate  (chloroplast)
   Rhea 28234, 28235; KEGG R03314; MetaNetX MNXR153703

2. L-arginine amidinohydrolase, EC 3.5.3.1
   H2O, water + L-Arginine <=> L-Ornithine + Urea  (chloroplast)
   Genes: ARGAH2
   Rhea 20569, 20570; KEGG R00551; MetaNetX MNXR95945
   Note: Imported from aragem model, gpr from Uniprot

3. L-ornithine:2-oxo-acid aminotransferase, EC 2.6.1.13
   alpha-Ketoglutarate, 2-Oxoglutarate + L-Ornithine + H+, proton <=> Glutamate + L-glutamic  (chloroplast)
   Genes: GRMZM2G119583_T02.CDS or GRMZM2G119583_T01.CDS or GRMZM2G005973_T01.CDS
   Rhea 25160, 25161; KEGG R00667; MetaNetX MNXR102220
   Note: Evidence and GPR from Uniprot or BRENDA